ZS_bin_9_pep (JianfengLiu1/Biohydrogen_GEMs_iMeta): Oxidoreduction of electron transfer metabolites
Organism: an organism or community that the file does not name
3 reactions and 4 genes.
The model file names no subsystems; reactions are grouped by the subsystem or pathway that their identifiers have in BiGG, VMH, KEGG or MetaCyc, so a group may be only a fragment of its pathway.

- Oxidized ferredoxin + Hydrogen -> Reduced ferredoxin + 2 H+ in the cytosol. FNRR3, encoded by ZS_bin_9_GM000885.
- 4.5 H+ [cytosol] + NADH [cytosol] + Ubiquinone-8 [cytosol] -> 3.5 H+ [extracellular space] + NAD+ [cytosol] + Ubiquinol-8 [cytosol]. NADH dehydrogenase (ubiquinone-8 & 3.5 protons) (EC 1.6.5.3), encoded by ZS_bin_9_GM001599 and ZS_bin_9_GM001600 and ZS_bin_9_GM001601.
- H+ + NADPH + Succinyl-CoA <-> CoA + NADP+ + Succinic semialdehyde in the cytosol. Succinyl-coA reductase (NADPH) (EC 1.2.1.76), no gene assigned.

Genes: ZS_bin_9_GM000885, ZS_bin_9_GM001599, ZS_bin_9_GM001600, ZS_bin_9_GM001601